Pathway: Phenylalanine metabolism - Paenibacillus sp. SN-8-1
KEGG pathway pasn00360
Organism: Paenibacillus sp. SN-8-1 (Prokaryotes > Bacteria > Bacilli > Caryophanales)
Genes are placed on KEGG's reference pathway by orthology. The organism may not use every step.
Only part of this genome's gene assignments is listed here.
Class: Metabolism > Amino acid metabolism

Reactions:
  Phenylpyruvate <=> L-Phenylalanine. L-Phenylalanine + 2-Oxoglutarate <=> Phenylpyruvate + L-Glutamate (R00694, EC 2.6.1.9). Catalysed by histidinol-phosphate aminotransferase: hisC (ACRRNK_09285).
